G in an organism or community that the file does not name (part 6 of 6)
Subsystem of Leaf299 (apachecolab/GEM-Generation-Pipeline), a genome-scale metabolic model of an organism or community that the file does not name. It holds 956 reactions and 373 genes.

809. L methionine R oxide reductase  trdrd (METSR_R1)
   L methionine R oxide + Reduced thioredoxin => H_2O + L-Methionine + Oxidized thioredoxin  (cytosol)

810. Magnesium (Mg+2) transport via diffusion (extracellular to periplasm) (MG2tex)
   Magnesium [extracellular space] <=> Magnesium [periplasm]

811. Mannitol transport via diffusion (extracellular to periplasm) (MNLtex)
   D-Mannitol [extracellular space] <=> D-Mannitol [periplasm]

812. Mannitol transport via PEP:Pyr PTS (periplasm) (MNLptspp)
   D-Mannitol [periplasm] + Phosphoenolpyruvate [cytosol] => D-Mannitol 1-phosphate [cytosol] + Pyruvate [cytosol]
   Genes: WP_055787142.1

813. Murein polymerizing transglycosylase (MPTG)
   2 Undecaprenyl-diphospho-N-acetylmuramoyl-(N-acetylglucosamine)-L-ala-D-glu-meso-2,6-diaminopimeloyl-D-ala-D-ala [cytosol] => 2 H+ [cytosol] + Two linked disacharide pentapeptide murein units (uncrosslinked, middle of chain) [periplasm] + 2 Undecaprenyl diphosphate [cytosol]
   Genes: WP_055791260.1 or WP_055793978.1 or WP_055793979.1 or WP_082481495.1 or (WP_055794965.1 and WP_235577160.1)

814. Murein crosslinking transpeptidase 1A:(A2pm->D-ala) (periplasm) (MCTP1App)
   Two linked disacharide pentapeptide murein units (uncrosslinked, middle of chain) => D-Alanine + Two disacharide linked murein units, pentapeptide crosslinked tetrapeptide (A2pm->D-ala) (middle of chain)  (periplasm)
   Genes: WP_055793978.1

815. Murein D,D-carboxypeptidase (murein5px4p) (periplasm) (MDDCP1pp), EC 3.4.16.4
   H_2O + Two disacharide linked murein units, pentapeptide crosslinked tetrapeptide (A2pm->D-ala) (middle of chain) => D-Alanine + Two disacharide linked murein units, tetrapeptide corsslinked tetrapeptide (A2pm->D-ala) (middle of chain)  (periplasm)
   Genes: WP_055792058.1 or WP_055794271.1

816. Murein D,D-endopeptidase (murein4px4p) (periplasm) (MDDEP1pp)
   H_2O + Two disacharide linked murein units, tetrapeptide corsslinked tetrapeptide (A2pm->D-ala) (middle of chain) => Two linked disacharide tetrapeptide murein units (uncrosslinked, middle of chain)  (periplasm)
   Genes: WP_055785143.1 or WP_055787747.1 or WP_055792058.1 or WP_055794271.1

817. Murein L,D-carboxypeptidase (murein4p4p) (periplasm) (MLDCP1Bpp), EC 3.4.17.13
   H_2O + Two linked disacharide tetrapeptide murein units (uncrosslinked, middle of chain) => D-Alanine + Two linked disacharide tetrapeptide and tripeptide murein units (uncrosslinked, middle of chain)  (periplasm)

818. Murein L,D-carboxypeptidase (murein4p3p) (periplasm) (MLDCP2Bpp), EC 3.4.17.13
   H_2O + Two linked disacharide tetrapeptide and tripeptide murein units (uncrosslinked, middle of chain) => D-Alanine + Two linked disacharide tripeptide murein units (uncrosslinked, middle of chain)  (periplasm)

819. Murein lytic transglycosylase (murein3p3p) (periplasm) (MLTGY3pp)
   Two linked disacharide tripeptide murein units (uncrosslinked, middle of chain) => 2 N-Acetyl-D-glucosamine(anhydrous)N-Acetylmuramyl-tripeptide  (periplasm)
   Genes: WP_235577244.1

820. N-Acetyl-D-glucosamine(anhydrous)N-Acetylmuramyl-tripeptide amidase (periplasm) (AGM3PApp)
   N-Acetyl-D-glucosamine(anhydrous)N-Acetylmuramyl-tripeptide + H_2O => L-alanine-D-glutamate-meso-2,6-diaminoheptanedioate + N-Acetyl-D-glucosamine(anhydrous)N-Acetylmuramic acid  (periplasm)
   Genes: WP_055793803.1

821. GlcNAc-anhMurNAc tripeptide transport in via proton symport (periplasm) (AGM3Pt2pp)
   N-Acetyl-D-glucosamine(anhydrous)N-Acetylmuramyl-tripeptide [periplasm] + H+ [periplasm] => N-Acetyl-D-glucosamine(anhydrous)N-Acetylmuramyl-tripeptide [cytosol] + H+ [cytosol]

822. Murein lytic transglycosylase (murein4p3p) (periplasm) (MLTGY2pp)
   Two linked disacharide tetrapeptide and tripeptide murein units (uncrosslinked, middle of chain) => N-Acetyl-D-glucosamine(anhydrous)N-Acetylmuramyl-tripeptide + N-Acetyl-D-glucosamine(anhydrous)N-Acetylmuramyl-tetrapeptide  (periplasm)
   Genes: WP_235577244.1

823. N-Acetyl-D-glucosamine(anhydrous)N-Acetylmuramyl-tetrapeptide amidase (periplasm) (AGM4PApp)
   N-Acetyl-D-glucosamine(anhydrous)N-Acetylmuramyl-tetrapeptide + H_2O => L-alanine-D-glutamate-meso-2,6-diaminoheptanedioate-D-alanine + N-Acetyl-D-glucosamine(anhydrous)N-Acetylmuramic acid  (periplasm)
   Genes: WP_055793803.1

824. GlcNAc-anhMurNAc tetrapeptide transport in via proton symport (periplasm) (AGM4Pt2pp)
   N-Acetyl-D-glucosamine(anhydrous)N-Acetylmuramyl-tetrapeptide [periplasm] + H+ [periplasm] => N-Acetyl-D-glucosamine(anhydrous)N-Acetylmuramyl-tetrapeptide [cytosol] + H+ [cytosol]

825. Murein lytic transglycosylase (murein4p4p) (periplasm) (MLTGY1pp)
   Two linked disacharide tetrapeptide murein units (uncrosslinked, middle of chain) => 2 N-Acetyl-D-glucosamine(anhydrous)N-Acetylmuramyl-tetrapeptide  (periplasm)
   Genes: WP_235577244.1

826. Murein D,D-endopeptidase (murein5px4p) (periplasm) (MDDEP3pp)
   H_2O + Two disacharide linked murein units, pentapeptide crosslinked tetrapeptide (A2pm->D-ala) (middle of chain) => Two linked disacharide pentapeptide and tetrapeptide murein units (uncrosslinked, middle of chain)  (periplasm)
   Genes: WP_055785143.1 or WP_055787747.1 or WP_055792058.1 or WP_055794271.1

827. Murein D,D-carboxypeptidase (murein5p4p) (periplasm) (MDDCP4pp), EC 3.4.16.4
   H_2O + Two linked disacharide pentapeptide and tetrapeptide murein units (uncrosslinked, middle of chain) => D-Alanine + Two linked disacharide tetrapeptide murein units (uncrosslinked, middle of chain)  (periplasm)
   Genes: WP_055792058.1 or WP_055794271.1

828. Murein crosslinking transpeptidase 1B:(A2pm->A2pm) (periplasm) (MCTP1Bpp)
   Two linked disacharide pentapeptide murein units (uncrosslinked, middle of chain) => D-Alanyl-D-alanine + Two disacharide linked murein units, pentapeptide corsslinked tripeptide (A2pm->A2pm) (middle of chain)  (periplasm)
   Genes: WP_055793978.1

829. Murein L,D-endopeptidase (murein5px3p) (periplasm) (MLDEP2pp)
   H_2O + Two disacharide linked murein units, pentapeptide corsslinked tripeptide (A2pm->A2pm) (middle of chain) => Two linked disacharide pentapeptide and tripeptide murein units (uncrosslinked, middle of chain)  (periplasm)
   Genes: WP_055785143.1 or WP_055787271.1 or WP_055787768.1

830. Murein D,D-carboxypeptidase (murein5p3p) (periplasm) (MDDCP5pp), EC 3.4.16.4
   H_2O + Two linked disacharide pentapeptide and tripeptide murein units (uncrosslinked, middle of chain) => D-Alanine + Two linked disacharide tetrapeptide and tripeptide murein units (uncrosslinked, middle of chain)  (periplasm)
   Genes: WP_055792058.1 or WP_055794271.1

831. Murein D,D-carboxypeptidase (murein5p5p) (periplasm) (MDDCP3pp), EC 3.4.16.4
   H_2O + Two linked disacharide pentapeptide murein units (uncrosslinked, middle of chain) => D-Alanine + Two linked disacharide pentapeptide and tetrapeptide murein units (uncrosslinked, middle of chain)  (periplasm)
   Genes: WP_055792058.1 or WP_055794271.1

832. Murein polymerizing transglycosylase 2 (three linked units) (MPTG2)
   Two linked disacharide pentapeptide murein units (uncrosslinked, middle of chain) [periplasm] + Undecaprenyl-diphospho-N-acetylmuramoyl-(N-acetylglucosamine)-L-ala-D-glu-meso-2,6-diaminopimeloyl-D-ala-D-ala [cytosol] => H+ [cytosol] + Three linked disacharide pentapeptide murein units (uncrosslinked, middle of chain) [periplasm] + Undecaprenyl diphosphate [cytosol]
   Genes: WP_055793979.1 or (WP_055794965.1 and WP_235577160.1)

833. Murein crosslinking transpeptidase 1A:(A2pm->D-ala) (periplasm) (MCTP2App)
   Three linked disacharide pentapeptide murein units (uncrosslinked, middle of chain) => 2 D-Alanine + Three disacharide linked murein units (pentapeptide crosslinked tetrapeptide (A2pm->D-ala) tetrapeptide corsslinked tetrapeptide (A2pm->D-ala)) (middle of chain)  (periplasm)
   Genes: WP_055793978.1

834. Murein D,D-carboxypeptidase (murein5px4px4p) (periplasm) (MDDCP2pp), EC 3.4.16.4
   H_2O + Three disacharide linked murein units (pentapeptide crosslinked tetrapeptide (A2pm->D-ala) tetrapeptide corsslinked tetrapeptide (A2pm->D-ala)) (middle of chain) => D-Alanine + Three disacharide linked murein units (tetrapeptide crosslinked tetrapeptide (A2pm->D-ala) & tetrapeptide corsslinked tetrapeptide (A2pm->D-ala)) (middle of chain)  (periplasm)
   Genes: WP_055792058.1 or WP_055794271.1

835. Murein D,D-endopeptidase (murein4px4px4p) (periplasm) (MDDEP4pp)
   H_2O + Three disacharide linked murein units (tetrapeptide crosslinked tetrapeptide (A2pm->D-ala) & tetrapeptide corsslinked tetrapeptide (A2pm->D-ala)) (middle of chain) => Three disacharide linked murein units (tetrapeptide crosslinked tetrapeptide (A2pm->D-ala), one uncrosslinked tetrapaptide) (middle of chain)  (periplasm)
   Genes: WP_055785143.1 or WP_055787747.1 or WP_055792058.1 or WP_055794271.1

836. Murein lytic transglycosylase (murein4px4p4p) (periplasm) (MLTGY4pp)
   Three disacharide linked murein units (tetrapeptide crosslinked tetrapeptide (A2pm->D-ala), one uncrosslinked tetrapaptide) (middle of chain) => N-Acetyl-D-glucosamine(anhydrous)N-Acetylmuramyl-tetrapeptide + Two disacharide linked murein units, tetrapeptide corsslinked tetrapeptide (A2pm->D-ala) (middle of chain)  (periplasm)
   Genes: WP_235577244.1

837. Mn2t
   2 H+ [extracellular space] + Manganese [cytosol] => 2 H+ [cytosol] + Manganese [extracellular space]
   Genes: WP_055791048.1

838. Nitrious oxide transport via diffusion (extracellular to periplasm) (N2Otex)
   Nitrous oxide [extracellular space] <=> Nitrous oxide [periplasm]

839. Nitrious oxide transport (diffusion) (N2Otpp)
   Nitrous oxide [periplasm] <=> Nitrous oxide [cytosol]
   Genes: none (spontaneous)

840. NADHX dehydratase (NADHXD)
   ADP + Adenosine 5'-(3-{5-[(2S)-5-carbamoyl-2-hydroxy-3,4-dihydropyridin-1-yl]-5-deoxy-?-D-ribofuranosyl} dihydrogen diphosphate) => AMP + H+ + NADH + Phosphate  (cytosol)
   Genes: WP_055794842.1

841. Sodium proton antiporter (H:NA is 2) (NAt3_2)
   2 H+ [extracellular space] + Sodium [cytosol] => 2 H+ [cytosol] + Sodium [extracellular space]
   Genes: (WP_055790568.1 and WP_082481217.1) or (WP_055790560.1 and WP_055790568.1 and WP_082481217.1)

842. Sodium proton antiporter (H:NA is 2) (periplasm) (NAt3_2pp)
   2 H+ [periplasm] + Sodium [cytosol] => 2 H+ [cytosol] + Sodium [periplasm]
   Genes: WP_055784891.1

843. Carbamoylputrescine transport via diffusion  extracellular to periplasm (NCBMPTStex)
   N-Carbamoylputrescine [extracellular space] <=> N-Carbamoylputrescine [periplasm]

844. Ammomnium proton dissociation (NH3c)
   H+ + Ammonia <=> Ammonium  (cytosol)
   Genes: none (spontaneous)

845. Nitrate transport via diffusion (extracellular to periplasm) (NO3tex)
   Nitrate [extracellular space] <=> Nitrate [periplasm]

846. Nitrate transport in via nitrite antiport (periplasm) (NO3t7pp)
   Nitrite [cytosol] + Nitrate [periplasm] => Nitrite [periplasm] + Nitrate [cytosol]
   Genes: WP_235577241.1

847. Nitrite Reductase (Ubiquinole-8, periplasm) (NTRIR3pp)
   2 H+ [periplasm] + Nitrite [periplasm] + 3 Ubiquinol-8 [cytosol] => 2 H_2O [periplasm] + Ammonium [periplasm] + 3 Ubiquinone-8 [cytosol]

848. 3'-nucleotidase (UMP) (periplasm) (3NTD2pp), EC 3.1.3.6
   3 UMP + H_2O => Phosphate + Uridine  (periplasm)
   Genes: WP_082481664.1

849. Uridine transport via diffusion (extracellular to periplasm) (URItex)
   Uridine [extracellular space] <=> Uridine [periplasm]

850. 3'-nucleotidase (CMP) (periplasm) (3NTD4pp), EC 3.1.3.6
   3 CMP + H_2O => Cytidine + Phosphate  (periplasm)
   Genes: WP_082481664.1

851. 3'-nucleotidase (AMP) (periplasm) (3NTD7pp), EC 3.1.3.6
   3 AMP + H_2O => Adenosine + Phosphate  (periplasm)
   Genes: WP_082481664.1

852. 3'-nucleotidase (GMP) (periplasm) (3NTD9pp), EC 3.1.3.6
   Guanosine 3 phosphate + H_2O => Guanosine + Phosphate  (periplasm)
   Genes: WP_082481664.1

853. Glutathione hydralase (periplasmic) (GTHRDHpp), EC 3.4.19.13
   Reduced glutathione + H_2O => Cys Gly + L-Glutamate  (periplasm)
   Genes: WP_055790854.1

854. Nitrate reductase (NTR3B)
   2 H+ [cytosol] + Menaquinol 7 [cytosol] + Nitrate [cytosol] => H_2O [cytosol] + 2 H+ [extracellular space] + Menaquinone 7 [cytosol] + Nitrite [cytosol]
   Genes: WP_055791074.1 or WP_082481284.1

855. FADH2 dehydrogenase (menaquinone 7 as acceptor) (FADH2D)
   FADH2 + Menaquinone 7 => FAD + Menaquinol 7  (cytosol)
   Genes: WP_082481587.1

856. Menaquinol oxidase  71 protons (CYTB_B2)
   2 H+ [cytosol] + Menaquinol 7 [cytosol] + 0.5 O_2 [cytosol] => H_2O [cytosol] + 2 H+ [extracellular space] + Menaquinone 7 [cytosol]
   Genes: WP_055792944.1 and WP_055792947.1

857. Malate dehydrogenase (menaquinone 7 as acceptor) (MDH3_1)
   L-Malate + Menaquinone 7 => Menaquinol 7 + Oxaloacetate  (cytosol)
   Genes: WP_082481308.1

858. NADH dehydrogenase  Menaquinone 7  no proton (NADH4)
   H+ + Menaquinone 7 + NADH => Menaquinol 7 + NAD+  (cytosol)
   Genes: WP_082481151.1 or WP_082481587.1

859. Nitrite reductase (NADH) (NTRIRx)
   4 H+ + 3 NADH + Nitrite => H_2O + 3 NAD+ + Ammonium hydroxide  (cytosol)
   Genes: WP_082481284.1 or (WP_055791077.1 and WP_082481287.1)

860. Octadecanoate transport via facilitated irreversible diffusion (extracellular to periplasm) (OCDCAtexi)
   Octadecanoate (n-C18:0) [extracellular space] => Octadecanoate (n-C18:0) [periplasm]

861. Fatty-acid-CoA ligase (octadecanoate transport via vectoral Co-A coupling) (FACOAL180t2pp)
   ATP [cytosol] + CoA [cytosol] + H+ [periplasm] + Octadecanoate (n-C18:0) [periplasm] => AMP [cytosol] + H+ [cytosol] + Diphosphate [cytosol] + Stearoyl-CoA (n-C18:0CoA) [cytosol]
   Genes: WP_055787932.1

862. Octadecenoate (n-C18:1) transport via facilitated irreversible diffusion (extracellular to periplasm) (OCDCEAtexi)
   Octadecenoate (n-C18:1) [extracellular space] => Octadecenoate (n-C18:1) [periplasm]

863. Fatty-acid-CoA ligase (octadecenoate transport via vectoral Co-A coupling) (FACOAL181t2pp)
   ATP [cytosol] + CoA [cytosol] + H+ [periplasm] + Octadecenoate (n-C18:1) [periplasm] => AMP [cytosol] + H+ [cytosol] + Octadecenoyl-CoA (n-C18:1CoA) [cytosol] + Diphosphate [cytosol]
   Genes: WP_055787932.1

864. Acyl CoA dehydrogenase  acyl CoA dehydrogenase  oleicyl CoA   C181d9 (ACOAD26f)
   FAD + Octadecenoyl-CoA (n-C18:1CoA) <=> FADH2 + Trans cis octadeca 2 9 dienoyl CoA  (cytosol)

865. OIVD2E
   (S)-3-Methyl-2-oxopentanoate + CoA + 4 H+ + NAD+ => CO_2 + 2-methylbutanoyl-CoA + NADH  (cytosol)

866. MB2CFO
   FAD + 2-methylbutanoyl-CoA => Trans-2-Methylbut-2-enoyl-CoA + FADH2 + 4 H+  (cytosol)
   Genes: WP_200930955.1

867. OPET decarboxylase (OPETDC)
   5-Carboxy-2-oxohept-3-enedioate + H+ => 2-Hydroxyhepta-2-4-dienedioate + CO_2  (cytosol)
   Genes: WP_055793545.1

868. 5 carboxy 2 oxohept 3 enedioate decarboxylation (OPTCCL)
   5-Carboxy-2-oxohept-3-enedioate + H+ => 2-Hydroxyhepta-2-4-dienedioate + CO_2  (cytosol)
   Genes: WP_055793545.1

869. Phenethylamine transport via diffusion (extracellular to periplasm) (PEAMNtex)
   Phenethylamine [extracellular space] <=> Phenethylamine [periplasm]

870. Pentasulfonate transport via diffusion  extracellular to periplasm (PENTSOtex)
   Pentanesulfonate [extracellular space] <=> Pentanesulfonate [periplasm]

871. 7 Phenylheptanoic acid transport via diffusion  extracellular to periplasm (PHEHPAtexi)
   7 Phenylheptanoic acid [extracellular space] => 7 Phenylheptanoic acid [periplasm]

872. Fatty acid  CoA ligase  Phenyl heptanoate transport via vectoral Co A coupling (FACOALP70t2pp)
   ATP [cytosol] + CoA [cytosol] + H+ [periplasm] + 7 Phenylheptanoic acid [periplasm] => AMP [cytosol] + H+ [cytosol] + Phenyl Heptanoyl CoA Phe C70CoA [cytosol] + Diphosphate [cytosol]
   Genes: WP_055787932.1

873. Acyl CoA dehydrogenase  Phenylheptanoyl CoA (ACOAD15f)
   FAD + 2 H+ + Phenyl Heptanoyl CoA Phe C70CoA <=> FADH2 + Phenyl hepta 2 enoyl CoA  (cytosol)

874. 6 Phenylhexanoic transport via diffusion  extracellular to periplasm (PHEHXAtexi)
   6 Phenylhexanoic acid [extracellular space] => 6 Phenylhexanoic acid [periplasm]

875. Fatty acid  CoA ligase  Phenyl hexanoate transport via vectoral Co A coupling (FACOALP60t2pp)
   ATP [cytosol] + CoA [cytosol] + H+ [periplasm] + 6 Phenylhexanoic acid [periplasm] => AMP [cytosol] + H+ [cytosol] + Phenyl Hexanoyl CoA Phe C160CoA [cytosol] + Diphosphate [cytosol]
   Genes: WP_055787932.1

876. Acyl CoA dehydrogenase  Phenylhexanoyl CoA (ACOAD16f)
   FAD + 2 H+ + Phenyl Hexanoyl CoA Phe C160CoA <=> FADH2 + Phenyl hexa 2 enoyl CoA  (cytosol)

877. 8 Phenyloctanoic acid transport via diffusion  extracellular to periplasm (PHEOCTAtexi)
   8 Phenyloctanoic acid [extracellular space] => 8 Phenyloctanoic acid [periplasm]

878. Fatty acid  CoA ligase  Phenyl octanoate transport via vectoral Co A coupling (FACOALP80t2pp)
   ATP [cytosol] + CoA [cytosol] + H+ [periplasm] + 8 Phenyloctanoic acid [periplasm] => AMP [cytosol] + H+ [cytosol] + Phenyl Octanoyl CoA Phe C80CoA [cytosol] + Diphosphate [cytosol]
   Genes: WP_055787932.1

879. Acyl CoA dehydrogenase  Phenyloctanoyl CoA (ACOAD14f)
   FAD + 2 H+ + Phenyl Octanoyl CoA Phe C80CoA <=> FADH2 + Phenyl octa 2 enoyl CoA  (cytosol)

880. 5 Phenylvaleric acid transport via diffusion  extracellular to periplasm (PHEPTtexi)
   5 phenylvaleric acid [extracellular space] => 5 phenylvaleric acid [periplasm]

881. Fatty acid  CoA ligase  Phenyl pentanoate transport via vectoral Co A coupling (FACOALP50t2pp)
   ATP [cytosol] + CoA [cytosol] + H+ [periplasm] + 5 phenylvaleric acid [periplasm] => AMP [cytosol] + H+ [cytosol] + Diphosphate [cytosol] + Phenyl Pentanoyl CoA Phe C50CoA [cytosol]
   Genes: WP_055787932.1

882. Acyl CoA dehydrogenase  Phenylpentanoyl CoA (ACOAD17f)
   FAD + 2 H+ + Phenyl Pentanoyl CoA Phe C50CoA <=> FADH2 + Phenyl pent 2 enoyl CoA  (cytosol)

883. Phosphoketolase (xylulose-5-phosphate utilizing) (PKETX)
   Phosphate + D-Xylulose 5-phosphate => Acetyl phosphate + Glyceraldehyde 3-phosphate + H_2O  (cytosol)
   Genes: WP_157603065.1

884. Polyphosphate kinase (PPK)
   ATP + Phosphate => ADP + Diphosphate  (cytosol)
   Genes: WP_235577189.1

885. Polyphosphate kinase (PPK2)
   ATP + Diphosphate => ADP + Inorganic triphosphate  (cytosol)
   Genes: WP_055787636.1 or WP_235577189.1

886. L-Prolinylglycine transport via diffusion (extracellular to periplasm) (PROGLYtex)
   L-Prolinylglycine [extracellular space] <=> L-Prolinylglycine [periplasm]

887. L-proline transport via diffusion (extracellular to periplasm) (PROtex)
   L-Proline [extracellular space] <=> L-Proline [periplasm]

888. Pentanoate transport via diffusion (extracellular to periplasm) (PTAtex)
   Pentanoate [extracellular space] <=> Pentanoate [periplasm]

889. Fatty-acid--CoA ligase (pentanoate / valerate transport via vectoral Co-A coupling) (FACOAL50t2pp)
   ATP [cytosol] + CoA [cytosol] + H+ [periplasm] + Pentanoate [periplasm] => AMP [cytosol] + H+ [cytosol] + Diphosphate [cytosol] + Pentanoyl-CoA [cytosol]
   Genes: WP_055787932.1

890. Putrescine transport in via proton symport (PTRCt2pp)
   H+ [periplasm] + Putrescine [periplasm] => H+ [cytosol] + Putrescine [cytosol]
   Genes: WP_055785521.1 or WP_055789183.1

891. 6E  Octadec 6 enoic acid transport via facilitated irreversible diffusion  extracellular to periplasm (PTSLAtexi)
   Petroselaidic acid [extracellular space] => Petroselaidic acid [periplasm]

892. Fatty acid CoA ligase  petroselenic acid transport via vectoral Co A coupling (FACOAL181d6t2pp)
   ATP [cytosol] + CoA [cytosol] + H+ [periplasm] + Petroselaidic acid [periplasm] => AMP [cytosol] + H+ [cytosol] + Diphosphate [cytosol] + Petroselenic coenzyme A [cytosol]
   Genes: WP_055787932.1

893. Acyl CoA dehydrogenase  petroselenyl CoA (ACOAD29f)
   FAD + 2 H+ + Petroselenic coenzyme A <=> FADH2 + Trans cis octadeca 2 6 dienoyl CoA  (cytosol)

894. Pyridoxine:NADP+ 4-oxidoreductase (PYDXOR), EC 1.1.1.65
   H+ + NADPH + Pyridoxal => NADP+ + Pyridoxine  (cytosol)

895. R 3 Hydroxy acid transport diffusion C121d6  extracellular to periplasm (RHA121d6tex)
   3 Hydroxydodecanoic 6 en acid [periplasm] <=> 3 Hydroxydodecanoic 6 en acid [extracellular space]

896. R 3 Hydroxy acid transport diffusion C121  extracellularperiplasm (RHA121tex)
   3 Hydroxydodecanoic 5 en acid [periplasm] <=> 3 Hydroxydodecanoic 5 en acid [extracellular space]

897. R 3 Hydroxy acid transport diffusion C70  extracellular to periplasm (RHA70tex)
   3 hydroxyheptanoic acid [periplasm] <=> 3 hydroxyheptanoic acid [extracellular space]

898. R 3 Hydroxyphenyl acid transport diffusion C50  extracellularperiplasm (RHAP50tex)
   3 Hydroxy 5 phenylpentanoic acic [periplasm] <=> 3 Hydroxy 5 phenylpentanoic acic [extracellular space]

899. R 3 Hydroxyphenyl acid transport diffusion C60  extracellularperiplasm (RHAP60tex)
   3 Hydroxy 6 phenylhexanoic acid [periplasm] <=> 3 Hydroxy 6 phenylhexanoic acid [extracellular space]

900. R 3 Hydroxyphenyl acid transport diffusion C70  extracellularperiplasm (RHAP70tex)
   3 Hydroxy 7 phenylheptanoic acid [periplasm] <=> 3 Hydroxy 7 phenylheptanoic acid [extracellular space]

901. R 3 Hydroxyphenyl acid transport diffusion C80  extracellularperiplasm (RHAP80tex)
   3 Hydroxy 8 phenyloctanoic acid [periplasm] <=> 3 Hydroxy 8 phenyloctanoic acid [extracellular space]

902. R 3 Hydroxyacetylthio acid transport diffusion C40  extracellularperiplasm (RHAT40tex)
   3 Hydroxy 4 acetylthiobutanoic acid [periplasm] <=> 3 Hydroxy 4 acetylthiobutanoic acid [extracellular space]

903. Salmochelin S4 Fe III transport via ton system extracellular (SALCHS4FEtonex)
   H+ [periplasm] + Salmochelin-S4-Fe-III [extracellular space] => H+ [cytosol] + Salmochelin-S4-Fe-III [periplasm]

904. Selenate transport via diffusion (extracellular to periplasm) (SELtex)
   Selenate [extracellular space] <=> Selenate [periplasm]

905. SKMt2
   H+ [extracellular space] + Shikimate [extracellular space] => H+ [cytosol] + Shikimate [cytosol]
   Genes: WP_055791318.1

906. Sulfite transport via diffusion (extracellular to periplasm) (SO3tex)
   Sulfite [extracellular space] <=> Sulfite [periplasm]

907. Spermidine transport in via proton antiport (SPMDt3i)
   H+ [extracellular space] + Spermidine [cytosol] => H+ [cytosol] + Spermidine [extracellular space]
   Genes: WP_055790299.1

908. Sucrose transport transport via diffusion (extracellular to periplasm) (SUCRtex)
   Sucrose [extracellular space] <=> Sucrose [periplasm]

909. T2ECR
   Crotonoyl-CoA + H+ + NADPH => Butanoyl-CoA + NADP+  (cytosol)
   Genes: WP_200930955.1

910. Tetrathionate transport via diffusion extracellular to periplasm (TETtex)
   Tetrathionate [extracellular space] <=> Tetrathionate [periplasm]

911. Tetrathionate Dehydrogenase ubiquinone 8  periplasm (TETDHpp3)
   Ubiquinol-8 [cytosol] + Tetrathionate [periplasm] => 2 H+ [periplasm] + Ubiquinone-8 [cytosol] + 2 Thiosulfate [periplasm]

912. TGTpts
   Phosphoenolpyruvate [cytosol] + Tagatose [extracellular space] => Pyruvate [cytosol] + D-Tagatose 6-phosphate [cytosol]
   Genes: WP_055787979.1

913. Thymidine transport in via proton symport (periplasm) (THMDt2pp)
   H+ [periplasm] + Thymidine [periplasm] => H+ [cytosol] + Thymidine [cytosol]

914. L-allo-Threonine Aldolase (THRA2)
   L-Allo-threonine => Acetaldehyde + Glycine  (cytosol)
   Genes: WP_055794150.1

915. Trinitrotoluene transport via diffusion  extracellular to periplasm  irreversible (TNTtex)
   2 4 6 Trinitrotoluene [extracellular space] => 2 4 6 Trinitrotoluene [periplasm]

916. Trinitrotoluene transport via diffusion  periplasm to cytosol  irreversible (TNTtpp)
   2 4 6 Trinitrotoluene [periplasm] => 2 4 6 Trinitrotoluene [cytosol]

917. TNT nitroreductase 4 Hydroxylamino 2 6 dinitrotoluene (TNTR1)
   H+ + 2 NADPH + 2 4 6 Trinitrotoluene => 4 Hydroxylamino 2 6 dinitrotoluene + H_2O + 2 NADP+  (cytosol)
   Genes: WP_055786820.1 or WP_055790293.1

918. 2 4 6 dinitrotoluene meisenheimer dihydrideTNT derived hydroxylamines condensation (TNTHAC1)
   4 Hydroxylamino 2 6 dinitrotoluene + 2 4 6 trinitrotoluene Meisenheimer dihydride complex => N N bis 3 5 dinitrotolyl amine + H_2O + Nitrite  (cytosol)
   Genes: none (spontaneous)

919. N N bis 3 5 dinitrotolyl  amine extrusion pump (DNTAep)
   N N bis 3 5 dinitrotolyl amine [cytosol] + H+ [periplasm] => N N bis 3 5 dinitrotolyl amine [extracellular space] + H+ [cytosol]

920. TNT nitroreductase 4 Hydroxylamino 2 6 dinitrotoluene (TNTR1x)
   H+ + 2 NADH + 2 4 6 Trinitrotoluene => 4 Hydroxylamino 2 6 dinitrotoluene + H_2O + 2 NAD+  (cytosol)
   Genes: WP_055794143.1

921. TNT nitroreductase 2 Hydroxylamino 4 6 dinitrotoluene (TNTR2)
   H+ + 2 NADPH + 2 4 6 Trinitrotoluene => 2 Hydroxylamino 4 6 dinitrotoluene + H_2O + 2 NADP+  (cytosol)
   Genes: WP_055786820.1 or WP_055790293.1

922. 2 4 6 dinitrotoluene meisenheimer dihydrideTNT derived hydroxylamines condensation (TNTHAC2)
   2 Hydroxylamino 4 6 dinitrotoluene + 2 4 6 trinitrotoluene Meisenheimer dihydride complex => N 2 methyl 3 5 dinitrophenyl 4 methyl 3 5 dinitroaniline + H_2O + Nitrite  (cytosol)
   Genes: none (spontaneous)

923. N  2 methyl 3 5 dinitrophenyl  4 methyl 3 5 dinitroaniline extrusion pump (MDNTHAep)
   N 2 methyl 3 5 dinitrophenyl 4 methyl 3 5 dinitroaniline [cytosol] + H+ [periplasm] => N 2 methyl 3 5 dinitrophenyl 4 methyl 3 5 dinitroaniline [extracellular space] + H+ [cytosol]

924. TNT nitroreductase Meisenheimer monohydride complex forming (TNTR3)
   H+ + NADPH + 2 2 4 6 Trinitrotoluene => NADP+ + 2 2 4 6 Trinitrotoluene Meisenheimer monohydride complex  (cytosol)
   Genes: WP_055786820.1

925. TNT nitroreductase Meisenheimer dihydride complex forming (TNTR4)
   H+ + NADPH + 2 2 4 6 Trinitrotoluene Meisenheimer monohydride complex => NADP+ + 2 2 4 6 trinitrotoluene Meisenheimer dihydride complex  (cytosol)
   Genes: WP_055786820.1

926. TREP
   Phosphate + Trehalose => D-Glucose 1-phosphate + D-Glucose  (cytosol)
   Genes: WP_055794298.1

927. UDP-N-acetylglucosamine-N-acetylmuramyl-(pentapeptide)pyrophosphoryl-undecaprenol N-acetylglucosamine transferase (UAGPT2_1)
   Undecaprenyl-diphospho-N-acetylmuramoyl-L-alanyl-gamma-D-glutamyl-L-lysyl-D-alanyl-D-alanine + UDP-N-acetyl-D-glucosamine <=> H+ + Undecaprenyl-diphospho-N-acetylmuramoyl-(N-acetylglucosamine)-L-alanyl-gamma-D-glutamyl-L-lysyl-D-alanyl-D-alanine + UDP  (cytosol)

928. UMP transport via diffusion (extracellular to periplasm) (UMPtex)
   UMP [extracellular space] <=> UMP [periplasm]

929. Uracil transport in via proton symport (periplasm) (URAt2pp)
   H+ [periplasm] + Uracil [periplasm] => H+ [cytosol] + Uracil [cytosol]
   Genes: WP_055790279.1

930. Urea transport via facilitate diffusion (periplasm) (UREAtpp)
   Urea [periplasm] <=> Urea [cytosol]
   Genes: WP_200930997.1

931. Vanillate transport via diffusion  extracellular to periplasm (VANLTtex)
   Vanillate [extracellular space] <=> Vanillate [periplasm]

932. Vanillateproton symport transport (VANKpp)
   H+ [periplasm] + Vanillate [periplasm] => H+ [cytosol] + Vanillate [cytosol]
   Genes: WP_055793667.1

933. Vanillateoxygen oxidoreductase  demethylating (VNTDM), EC 1.14.13.82
   H+ + NADH + O_2 + Vanillate => 3,4-Dihydroxybenzoate + Formaldehyde + H_2O + NAD+  (cytosol)
   Genes: WP_055785339.1

934. L-xylulose 5-phosphate 3-epimerase (X5PL3E), EC 5.-.-.-, 5.1.3.22
   L-Xylulose 5-phosphate => L-Ribulose 5-phosphate  (cytosol)

935. XMP transport via diffusion (extracellular to periplasm) (XMPtex)
   Xanthosine 5'-phosphate [extracellular space] <=> Xanthosine 5'-phosphate [periplasm]

936. Xanthosine transport in via proton symport (XTSNt2)
   H+ [extracellular space] + Xanthosine [extracellular space] => H+ [cytosol] + Xanthosine [cytosol]
   Genes: WP_055785875.1

937. Xanthosine transport via diffusion (extracellular to periplasm) (XTSNtex)
   Xanthosine [extracellular space] <=> Xanthosine [periplasm]

938. Xylanase (endo-acting) (extracellular) (XYLe)
   H_2O + Xylan 8 => 2 Xylan  (extracellular space)
   Genes: WP_055794356.1 or WP_157603139.1

939. D-xylose transport in via proton symport (XYLt2)
   H+ [extracellular space] + D-Xylose [extracellular space] => H+ [cytosol] + D-Xylose [cytosol]
   Genes: WP_055789508.1 or WP_055793667.1 or WP_082481167.1

940. Zinc  Zn2  transport out via proton antiport  periplasmexternal (ZN2t6)
   H+ [periplasm] + Zinc [periplasm] => H+ [cytosol] + Zinc [extracellular space]
   Genes: WP_055786617.1

941. CMCBTFL
   Carboxymycobactin T (R=8 carbon, final carbon is carboxyl group) [cytosol] + Iron (III) [extracellular space] + H+ [cytosol] => Iron(III) chelated carboxymycobactin T (R=8 carbon, final carbon is carboxyl group) [cytosol]
   Genes: WP_055785870.1 and WP_055786152.1

942. CMCBTFU
   Iron(III) chelated carboxymycobactin T (R=8 carbon, final carbon is carboxyl group) => Carboxymycobactin T (R=8 carbon, final carbon is carboxyl group) + Iron (III) + H+  (cytosol)
   Genes: WP_055785870.1 and WP_055786152.1

943. DCPDPS
   Farnesyl diphosphate + 7 Isopentenyl diphosphate => (E,E,E,E,E,E,E,Z,Z) Decaprenyl diphosphate + 7 Diphosphate  (cytosol)

944. UDPDPS2
   (E,E,E,E,E,E,E,Z,Z) Decaprenyl diphosphate + H+ + Isopentenyl diphosphate => Diphosphate + Undecaprenyl diphosphate  (cytosol)
   Genes: WP_055792863.1

945. 1,4-alpha-glucan branching enzyme (glycogen -> bglycogen) (GLBRAN2), EC 2.4.1.18
   Glycogen C6H10O5 => Branching glycogen  (cytosol)

946. Glycogen debranching enzyme (bglycogen -> glycogen) (GLDBRAN2), EC 2.4.1.18
   Branching glycogen => Glycogen C6H10O5  (cytosol)
   Genes: WP_055792511.1

947. HMEDR
   2 H+ + Hmbpp c + NADH => H_2O + Isopentenyl diphosphate + NAD+  (cytosol)
   Genes: WP_055788346.1

948. IPDPUDCT
   Geranylgeranyl diphosphate + H+ + 7 Isopentenyl diphosphate => 7 Diphosphate + Undecaprenyl diphosphate  (cytosol)
   Genes: WP_055792863.1

949. L hydroxyproline reductase  NADP (HPROb), EC 1.5.1.12, 1.5.1.2
   L 1 Pyrroline 3 hydroxy 5 carboxylate + 2 H+ + NADPH <=> Trans 4 Hydroxy L proline + NADP+  (cytosol)
   Genes: WP_055791512.1

950. Trans-4-Hydroxy-L-proline:NAD+ 5-oxidoreductase Arginine and proline metabolism EC:1.5.1.2 (HPROx), EC 1.5.1.12
   Trans 4 Hydroxy L proline + NAD+ <=> L 1 Pyrroline 3 hydroxy 5 carboxylate + 2 H+ + NADH  (cytosol)
   Genes: WP_055786095.1

951. Toluene  transport out via proton antiport  cytosolperiplasm (TOLt7)
   H+ [periplasm] + Toluene [cytosol] => H+ [cytosol] + Toluene [periplasm]
   Genes: WP_055791617.1

952. Toluene transport via diffusion (TOLtpp)
   Toluene [periplasm] => Toluene [cytosol]

953. Tetracycline transport (TTRCYCt2pp)
   H+ [periplasm] + Tetracycline [periplasm] => H+ [cytosol] + Tetracycline [cytosol]

954. Tetracycline Efflux  MSF (TTRCYCt7pp)
   H+ [periplasm] + Tetracycline [cytosol] => H+ [cytosol] + Tetracycline [periplasm]
   Genes: WP_055791617.1

955. Tetracycline transport via diffusion (extracellular to periplasm) (TTRCYCtex)
   Tetracycline [extracellular space] <=> Tetracycline [periplasm]

956. Tetracyline/H+ Antiport (TTRCYCtm)
   H+ [extracellular space] + Tetracycline [cytosol] => H+ [cytosol] + Tetracycline [extracellular space]
   Genes: WP_055790299.1